Nicotinate and nicotinamide metabolism in Brucella canis HSK A52141
Subsystem of Path2Models BMID000000141122, a genome-scale metabolic model of Brucella canis HSK A52141. It holds 25 reactions and 25 genes.
The model assigns no subsystems; reactions are grouped by the KEGG pathway of their KEGG reaction, so a group may be only a fragment of its pathway. Arrows are two-way because the pipeline did not curate directions.

- fumarate(2-) <-> maleate(2-) in the intracellular. Maleate cis-trans-isomerase (EC 5.2.1.1), no gene assigned.
- H2O + maleamate <-> maleate(2-) + NH4(+) in the intracellular. maleamate amidohydrolase (EC 3.5.1.107), no gene assigned.
- H(+) + diphosphate(3-) + AMP + NAD(+) <-> NH4(+) + ATP + deamido-NAD(2-) in the intracellular. deamido-NAD+:ammonia ligase (AMP-forming) (EC 6.3.1.5, 6.3.5.1), encoded by BCA52141_I0107 or MetaCyc_GJV1_71_MONOMER.
- H2O + deamido-NAD(2-) <-> 2 H(+) + AMP + nicotinate beta-D-ribonucleotide in the intracellular. Deamino-NAD+ nucleotidohydrolase (EC 3.6.1.22, 3.6.1.9), encoded by BCA52141_I1642.
- nicotinate beta-D-ribonucleotide + H2O <-> beta-D-ribosylnicotinate + phosphate in the intracellular. Nicotinate D-ribonucleotide phosphohydrolase (EC 3.1.3.5), encoded by BCA52141_I0313.
- H(+) + nicotinate beta-D-ribonucleotide + ATP <-> diphosphate(3-) + deamido-NAD(2-) in the intracellular. ATP:nicotinamide-nucleotide adenylyltransferase (EC 2.7.7.1, 2.7.7.18), encoded by BCA52141_I2250 or MetaCyc_GJV1_1410_MONOMER.
- H2O + ATP + deamido-NAD(2-) + L-glutamine zwitterion <-> H(+) + diphosphate(3-) + AMP + NAD(+) + L-glutamate in the intracellular. Deamido-NAD+:L-glutamine amido-ligase (AMP-forming) (EC 6.3.1.5, 6.3.5.1), encoded by BCA52141_I0107 or MetaCyc_GJV1_71_MONOMER.
- H2O + NAD(+) <-> 2 H(+) + AMP + beta-nicotinamide D-ribonucleotide in the intracellular. NAD+ phosphohydrolase (EC 3.6.1.22, 3.6.1.9, 6.5.1.2), encoded by BCA52141_I1642 or MetaCyc_GJV1_1033_MONOMER.
- H(+) + ATP + beta-nicotinamide D-ribonucleotide <-> diphosphate(3-) + NAD(+) in the intracellular. ATP:nicotinamide-nucleotide adenylyltransferase (EC 2.7.7.1, 2.7.7.18), encoded by BCA52141_I2250.
- H(+) + NADP(+) + ADP <-> ATP + NAD(+) in the intracellular. ATP:NAD+ 2'-phosphotransferase (EC 2.7.1.23), encoded by BCA52141_I0224 or BCA52141_II1623 or BCA52141_II1626 or BCA52141_II1629 or MetaCyc_GJV1_145_MONOMER.
- NADPH + NAD(+) <-> NADH(2-) + NADP(+) in the intracellular. NADPH:NAD+ oxidoreductase (EC 1.6.1.1, 1.6.1.2), encoded by BCA52141_II1623 or BCA52141_II1626 or BCA52141_II1629 or BCA52141_I0224 or MetaCyc_GJV1_3212_MONOMER or MetaCyc_GJV1_3213_MONOMER or MetaCyc_GJV1_3214_MONOMER.
- 2 H(+) + 2 NADH(2-) + dioxygen + 4-(6-hydroxypyridin-3-yl)-4-oxobutanoate <-> 4-oxobutanoate + H2O + 2 NAD(+) + pyridine-2,5-diol in the intracellular. 6-hydroxy-3-succinoylpyridine hydrolase (EC 1.14.13.163, 3.7.1.-), no gene assigned.
- H(+) + N-formylmaleamate <-> dioxygen + pyridine-2,5-diol in the intracellular. 2,5-dihydroxypyridine:oxygen 5,6-oxidoreductase (EC 1.13.11.9), no gene assigned.
- H(+) + hydrogen peroxide + Iminoaspartate <-> dioxygen + L-aspartate(1-) in the intracellular. L-aspartate:oxygen oxidoreductase (EC 1.4.3.16), encoded by MetaCyc_GJV1_1348_MONOMER.
- H2O + NAD(+) <-> H(+) + nicotinamide + ADP-D-ribose in the intracellular. NAD nucleosidase, mitochondrial (EC 3.2.2.5, 3.2.2.6, 3.5.1.-), no gene assigned.
- H2O + nicotinamide <-> NH4(+) + nicotinate in the intracellular. Nicotinamide amidohydrolase (EC 3.5.1.19), encoded by BCA52141_I2839 or MetaCyc_GJV1_2870_MONOMER or MetaCyc_GJV1_3080_MONOMER or MetaCyc_GJV1_790_MONOMER or MetaCyc_GJV1_1785_MONOMER.
- H(+) + nicotinate + 5-phosphoribosyl diphosphate <-> diphosphate(3-) + nicotinate beta-D-ribonucleotide in the intracellular. Nicotinate D-ribonucleotide:diphosphate phosphoribosyltransferase (EC 2.4.2.11), encoded by BCA52141_I1510 or MetaCyc_GJV1_955_MONOMER.
- H2O + beta-nicotinamide D-ribonucleotide <-> NH4(+) + nicotinate beta-D-ribonucleotide in the intracellular. Nicotinamide-D-ribonucleotide amidohydrolase (EC 3.5.1.42), encoded by MetaCyc_GJV1_2136_MONOMER.
- 2 H(+) + 5-phosphoribosyl diphosphate + quinolinate(2-) <-> diphosphate(3-) + CO(2) + nicotinate beta-D-ribonucleotide in the intracellular. Nicotinate-nucleotide:pyrophosphate phosphoribosyltransferase (carboxylating) (EC 2.4.2.19), no gene assigned.
- H(+) + nicotinamide + beta-D-ribose <-> beta-nicotinamide D-riboside + H2O in the intracellular. N-ribosylnicotinamide ribohydrolase (EC 3.2.2.1, 3.2.2.3), encoded by BCA52141_II1236.
- H2O + beta-nicotinamide D-ribonucleotide <-> beta-nicotinamide D-riboside + phosphate in the intracellular. Nicotinamide ribonucleotide phosphohydrolase (EC 3.1.3.5), encoded by BCA52141_I0313.
- H2O + beta-nicotinamide D-ribonucleotide <-> H(+) + nicotinamide + D-ribose 5-phosphate in the intracellular. Nicotinamide D-ribonucleotide phosphoribohydrolase (EC 3.2.2.14), no gene assigned.
- H2O + NADP(+) <-> NAD(+) + phosphate in the intracellular. NADP+ 2'-phosphohydrolase (EC 3.1.3.-), no gene assigned.
- H2O + N-formylmaleamate <-> H(+) + formate + maleamate in the intracellular. N-formylmaleamic acid amidohydrolase (EC 3.5.1.106), no gene assigned.
- Iminoaspartate + glycerone phosphate <-> 2 H2O + quinolinate(2-) + phosphate in the intracellular. glycerone phosphate:iminosuccinate alkyltransferase (cyclizing) (EC 2.5.1.72), no gene assigned.